One subsystem of 1033741.6 (emmamglass/ProbioticsAndWomensHealth), a genome-scale metabolic model of Microvirga massiliensis: 3 reactions and 2 genes.
The model file names no subsystems; reactions are grouped by the subsystem or pathway that their identifiers have in BiGG, VMH, KEGG or MetaCyc, so a group may be only a fragment of its pathway.
Gene identifiers with a prefix, such as neo:CYG48_14430, appear to be sequence matches in KEGG and can belong to other species.

reaction | equation | compartment | EC | gene rule | PMID
R09264 | 7,9,12-Decaketide intermediate 4 + NADPH + H+ <=> 7,9,12-Decaketide intermediate 5 + NADP | cytosol | 1.1.1.- | neo:CYG48_14430 or sxi:SXIM_35690 | -
R09263 | 7,9,12-Decaketide intermediate 1 + NADPH + H+ <=> 7,9,12-Decaketide intermediate 2 + NADP | cytosol | 1.1.1.- | neo:CYG48_14430 or sxi:SXIM_35690 | -
R09262 | 7,9,12-Octaketide intermediate 1 + NADPH + H+ <=> 7,9,12-Octaketide intermediate 2 + NADP | cytosol | 1.1.1.- | neo:CYG48_14430 or sxi:SXIM_35690 | -

Subsystem: Biosynthesis of type II polyketide backbone